One subsystem of Path2Models BMID000000142416, a genome-scale metabolic model of Listeria monocytogenes FSL R2-561: 3 reactions and 1 gene.
The model assigns no subsystems; reactions are grouped by the KEGG pathway of their KEGG reaction, so a group may be only a fragment of its pathway. Arrows are two-way because the pipeline did not curate directions.

reaction | equation | compartment | EC | gene rule | PMID
R05657 | 1-phenanthrol + CH3-R <=> L-argininium(1+) + 1-methoxyphenanthrene | intracellular | 2.1.1.- | LMKG_02652 | -
R09180 | CH3-R + 1-Hydroxy-6-methoxypyrene <=> 1,6-Dimethoxypyrene + L-argininium(1+) | intracellular | 2.1.1.- | LMKG_02652 | -
R09177 | H(+) + S-adenosyl-L-homocysteine + 1-Methoxypyrene <=> S-adenosyl-L-methionine + 1-Hydroxypyrene | intracellular | 2.1.1.- | LMKG_02652 | -

Subsystem: Polycyclic aromatic hydrocarbon degradation